One subsystem of 273121.8 (emmamglass/PATHGENN), a genome-scale metabolic model of Wolinella succinogenes DSM 1740: 19 reactions and 28 genes.
The model file names no subsystems; reactions are grouped by the subsystem or pathway that their identifiers have in BiGG, VMH, KEGG or MetaCyc, so a group may be only a fragment of its pathway.
The model names genes by KEGG entries, such as wsu:WS0820. These are probably homologs, not this organism's own genes.

- L-Threonine + tRNA(Thr) + ATP <-> L-Threonyl-tRNA(Thr) + PPi + AMP + 2 H+ in the cytosol. L-Threonine:tRNA(Thr) ligase (AMP-forming) (EC 6.1.1.3), encoded by wsu:WS0820.
- tRNA(Tyr) + ATP + L-Tyrosine <-> L-Tyrosyl-tRNA(Tyr) + PPi + AMP + H+ in the cytosol. L-Tyrosine:tRNA(Tyr) ligase (AMP-forming) (EC 6.1.1.1), encoded by wsu:WS0241.
- tRNA(Phe) + ATP + L-Phenylalanine <-> L-Phenylalanyl-tRNA(Phe) + PPi + AMP + H+ in the cytosol. L-Phenylalanine:tRNA(Ala) ligase (AMP-forming) (EC 6.1.1.20), encoded by wsu:WS1307 or wsu:WS1308 or kit:CFP65_1165.
- tRNA(Lys) + ATP + L-Lysine <-> L-Lysyl-tRNA + PPi + AMP in the cytosol. L-Lysine:tRNALys ligase (AMP-forming) (EC 6.1.1.6), encoded by ahk:NCTC10172_01115 or wsu:WS0084.
- tRNA(Gly) + ATP + Glycine <-> Glycyl-tRNA(Gly) + PPi + AMP + H+ in the cytosol. Glycine:tRNA(Gly) ligase (AMP-forming) (EC 6.1.1.14), encoded by wsu:WS2118 or wsu:WS0209.
- tRNA(Pro) + ATP + L-Proline <-> L-Prolyl-tRNA(Pro) + PPi + AMP + 2 H+ in the cytosol. L-Proline:tRNA(Pro) ligase (AMP-forming) (EC 6.1.1.15), encoded by arh:AHiyo8_14170 or wsu:WS1580 or deu:DBW_1093.
- L-Isoleucine + tRNA(Ile) + ATP <-> L-Isoleucyl-tRNA(Ile) + PPi + AMP + H+ in the cytosol. Isoleucyl-tRNA synthetase (EC 6.1.1.5), encoded by gxl:H845_2502 or wsu:WS0176.
- L-Arginine + tRNA(Arg) + ATP <-> L-Arginyl-tRNA + PPi + AMP + H+ in the cytosol. Arginyl-tRNA synthetase (EC 6.1.1.19), encoded by wsu:WS0186.
- tRNA(Asp) + ATP + L-Aspartate <-> L-Aspartyl-tRNA(Asp) + PPi + AMP + H+ in the cytosol. Aspartyl-tRNA synthetase (EC 6.1.1.12, 6.1.1.23), encoded by wsu:WS1781.
- tRNA(Ala) + ATP + L-Alanine <-> L-Alanyl-tRNA + PPi + AMP + H+ in the cytosol. Alanine---Trna Ligase (EC 6.1.1.7), encoded by wsu:WS0324.
- tRNA(Met) + ATP + L-Methionine <-> PPi + AMP + H+ + L-Methionyl-tRNA in the cytosol. L-Methionine:tRNAMet ligase (AMP-forming) (EC 6.1.1.10), encoded by wsu:WS0217.
- tRNA(His) + ATP + L-Histidine <-> L-Histidyl-tRNA(His) + PPi + AMP + H+ in the cytosol. Histidyl-tRNA synthetase (EC 6.1.1.21), encoded by wsu:WS1449 or wsu:WS2057.
- tRNA(Ser) + ATP + L-Serine <-> L-Seryl-tRNA(Ser) + PPi + AMP + 2 H+ in the cytosol. L-Serine:tRNA(Ser) ligase (AMP-forming) (EC 6.1.1.11), encoded by wsu:WS0872.
- tRNA(Trp) + ATP + L-Tryptophan <-> L-Tryptophanyl-tRNA(Trp) + PPi + AMP + H+ in the cytosol. L-Tryptophan -tRNA(Trp) ligase (AMP-forming) (EC 6.1.1.2), encoded by wsu:WS0311.
- L-Leucine + tRNA(Leu) + ATP <-> PPi + AMP + H+ + L-Leucyl-tRNA in the cytosol. L-Leucine:tRNA(Leu) ligase (AMP-forming) (EC 6.1.1.4), encoded by wsu:WS1245.
- tRNA(Val) + ATP + L-Valine <-> L-Valyl-tRNA(Val) + PPi + AMP + H+ in the cytosol. L-Valine:tRNAVal ligase (AMP-forming) (EC 6.1.1.9), encoded by wsu:WS1652.
- tRNA(Cys) + ATP + L-Cysteine <-> L-Cysteinyl-tRNA(Cys) + PPi + AMP + H+ in the cytosol. L-Cysteine:tRNA(Cys) ligase (AMP-forming) (EC 6.1.1.16), encoded by wsu:WS0443.
- Glu-tRNA(Gln) + H2O + ATP + L-Glutamine <-> Gln-tRNA(Gln) + ADP + Phosphate + L-Glutamate + H+ in the cytosol. Glu-Trna(Gln):L-Glutamine Amido-Ligase(Adp-Forming) (EC 6.3.5.7), encoded by wsu:WS1896 or wsu:WS2005 or wsu:WS0558.
- Asn-tRNA(Asn) + ADP + Phosphate + L-Glutamate + 2 H+ <-> Asp-tRNA(Asn) + H2O + ATP + L-Glutamine in the cytosol. Asp-tRNA(Asn):L-glutamine amido-ligase (ADP-forming) (EC 6.3.5.6), encoded by wsu:WS1896 or wsu:WS2005 or wsu:WS0558.

Genes: wsu:WS0820, wsu:WS0241, wsu:WS1307, wsu:WS1308, kit:CFP65_1165, ahk:NCTC10172_01115, wsu:WS0084, wsu:WS2118, wsu:WS0209, wsu:WS1896, wsu:WS2005, wsu:WS0558, arh:AHiyo8_14170, wsu:WS1580, deu:DBW_1093, gxl:H845_2502, wsu:WS0176, wsu:WS0186, wsu:WS1781, wsu:WS0324, wsu:WS0217, wsu:WS1449, wsu:WS2057, wsu:WS0872, wsu:WS0311, wsu:WS1245, wsu:WS1652, wsu:WS0443

Subsystem: Aminoacyl-tRNA biosynthesis